# Cardiolipin Biosynthesis CL(20:2(11Z,14Z)/18:4(6Z,9Z,12Z,15Z)/18:4(6Z,9Z,12Z,15Z)/22:5(4Z,7Z,10Z,13Z,16Z)) (SMP0243980)

Organism: Homo sapiens
Category: Metabolite Pathway / Metabolic

## Summary
Cardiolipin (CL) is an important component of the inner mitochondrial membrane where it constitutes about 20% of the total lipid composition. It is essential for the optimal function of numerous enzymes that are involved in mitochondrial energy metabolism (Wikipedia). Cardiolipin biosynthesis occurs mainly in the mitochondria, but there also exists an alternative synthesis route for CDP-diacylglycerol that takes place in the endoplasmic reticulum. This second route may supplement this pathway. All membrane-localized enzymes are coloured dark green in the image. First, dihydroxyacetone phosphate (or glycerone phosphate) from glycolysis is used by the cytosolic enzyme glycerol-3-phosphate dehydrogenase [NAD(+)] to synthesize sn-glycerol 3-phosphate. Second, the mitochondrial outer membrane enzyme glycerol-3-phosphate acyltransferase esterifies an acyl-group to the sn-1 position of sn-glycerol 3-phosphate to form 1-acyl-sn-glycerol 3-phosphate (lysophosphatidic acid or LPA). Third, the enzyme 1-acyl-sn-glycerol-3-phosphate acyltransferase converts LPA into phosphatidic acid (PA or 1,2-diacyl-sn-glycerol 3-phosphate) by esterifying an acyl-group to the sn-2 position of the glycerol backbone. PA is then transferred to the inner mitochondrial membrane to continue cardiolipin synthesis. Fourth, magnesium-dependent phosphatidate cytidylyltransferase catalyzes the conversion of PA into CDP-diacylglycerol. Fifth, CDP-diacylglycerol--glycerol-3-phosphate 3-phosphatidyltransferase synthesizes phosphatidylglycerophosphate (PGP). Sixth, phosphatidylglycerophosphatase and protein-tyrosine phosphatase dephosphorylates PGP to form phosphatidylglycerol (PG). Last, cardiolipin synthase catalyzes the synthesis of cardiolipin by transferring a phosphatidyl group from a second CDP-diacylglycerol to PG. It requires a divalent metal cation cofactor.

## Reactions among these elements
1. Dihydroxyacetone phosphate + NADH => Glycerol 3-phosphate + NAD; enzyme: Glycerol-3-phosphate dehydrogenase [NAD(+)], cytoplasmic (GPD1)
2. Eicosadienoyl-CoA + Glycerol 3-phosphate => Coenzyme A + LysoPA(20:2(11Z,14Z)/0:0); enzyme: Glycerol-3-phosphate acyltransferase (GPAM)

## Proteins
Glycerol-3-phosphate dehydrogenase [NAD(+)], cytoplasmic (GPD1, P21695); 1-Acyl-sn-glycerol-3-phosphate acyltransferase epsilon (AGPAT5, Q9NUQ2); Phosphatidate cytidylyltransferase 2 (CDS2, O95674); CDP-diacylglycerol--glycerol-3-phosphate 3-phosphatidyltransferase, mitochondrial (PGS1, Q32NB8); Phosphatidylglycerophosphatase and protein-tyrosine phosphatase 1 (PTPMT1, Q8WUK0); Cardiolipin synthase (CRLS1, Q9UJA2); Glycerol-3-phosphate acyltransferase

## Genes in the diagram
GPAM

## Metabolites
Coenzyme A; Cytidine monophosphate; Cytidine triphosphate; Dihydroxyacetone phosphate; Eicosadienoyl-CoA; Glycerol 3-phosphate; Hydrogen Ion; LysoPA(20:2(11Z,14Z)/0:0); NAD; NADH; PA(20:2(11Z,14Z)/18:4(6Z,9Z,12Z,15Z)); PG(16:0/16:0); Phosphate; Pyrophosphate; Stearidonoyl-CoA; Water

## References
PMID 16678169, PMID 21173190, PMID 22409430, PMID 18238778, PMID 24549054, PMID 7772607, PMID 14702039, PMID 17974005